Pathway: Metabolic pathways - Phaeobacter inhibens DSM 17395 (part 3 of 9)
KEGG pathway pga01100
Organism: Phaeobacter inhibens DSM 17395 (Prokaryotes > Bacteria > Alphaproteobacteria > Phaeobacter)
Derived from the reference map by orthology, which does not show that the pathway is active here.

Guanine ribonucleotide biosynthesis, IMP => GDP,GTP (module M00050, complete in this genome)
3) GMP <=> GDP. ATP + GMP <=> ADP + GDP (R00332, EC 2.7.4.8). Catalysed by guanylate kinase: gmk (PGA1_c15830).
4) GDP <=> GTP. ATP + GDP <=> ADP + GTP (R00330, EC 2.7.4.6). Catalysed by nucleoside-diphosphate kinase: ndk (PGA1_c19750).

Pyrimidine ribonucleotide biosynthesis, UMP => UDP/UTP,CDP/CTP (module M00052, complete in this genome)
1) UMP <=> UDP. ATP + UMP <=> ADP + UDP (R00158, EC 2.7.4.22). Catalysed by uridylate kinase: pyrH (PGA1_c14210).
2) UDP <=> UTP. ATP + UDP <=> ADP + UTP (R00156, EC 2.7.4.6). Catalysed by nucleoside-diphosphate kinase: ndk.
3) UTP <=> CTP. ATP + UTP + Ammonia <=> ADP + Orthophosphate + CTP (R00571, EC 6.3.4.2). Catalysed by CTP synthase: pyrG (PGA1_c23900). Alternatively: ATP + UTP + L-Glutamine + H2O <=> ADP + Orthophosphate + CTP + L-Glutamate (R00573, EC 6.3.4.2). Catalysed by CTP synthase: pyrG.
4) CTP <=> CDP. ATP + CDP <=> ADP + CTP (R00570, EC 2.7.4.6). Catalysed by nucleoside-diphosphate kinase: ndk.

Histidine degradation, histidine => N-formiminoglutamate => glutamate (module M00045, complete in this genome)
1) L-Histidine <=> Urocanate. L-Histidine <=> Urocanate + Ammonia (R01168, EC 4.3.1.3). Catalysed by histidine ammonia-lyase: hutH (PGA1_c36340).
2) Urocanate <=> 4-Imidazolone-5-propanoate. 4-Imidazolone-5-propanoate <=> Urocanate + H2O (R02914, EC 4.2.1.49). Catalysed by urocanate hydratase: hutU (PGA1_c36320).
3) 4-Imidazolone-5-propanoate <=> N-Formimino-L-glutamate. 4-Imidazolone-5-propanoate + H2O <=> N-Formimino-L-glutamate (R02288, EC 3.5.2.7). Catalysed by imidazolonepropionase: hutI (PGA1_c36350).
4) N-Formimino-L-glutamate <=> N-Formyl-L-glutamate. N-Formimino-L-glutamate + H2O <=> N-Formyl-L-glutamate + Ammonia (R02286, EC 3.5.3.13). Catalysed by formimidoylglutamate deiminase: PGA1_c36360.
5) N-Formyl-L-glutamate <=> L-Glutamate. N-Formyl-L-glutamate + H2O <=> Formate + L-Glutamate (R00525, EC 3.5.1.68). Catalysed by N-formylglutamate deformylase: hutG (PGA1_c36330).

NAD biosynthesis, aspartate => quinolinate => NAD (module M00115, complete in this genome)
1) L-Aspartate <=> Iminoaspartate. L-Aspartate + Oxygen <=> Iminoaspartate + Hydrogen peroxide (R00481, EC 1.4.3.16). Catalysed by L-aspartate oxidase: nadB (PGA1_c27800).
2) Iminoaspartate <=> Quinolinate. Quinolinate + 2 H2O + Orthophosphate <=> Iminoaspartate + Glycerone phosphate (R04292, EC 2.5.1.72). Catalysed by quinolinate synthase: nadA (PGA1_c27790).
3) Quinolinate <=> Nicotinate D-ribonucleotide. Nicotinate D-ribonucleotide + Diphosphate + CO2 <=> Quinolinate + 5-Phospho-alpha-D-ribose 1-diphosphate (R03348, EC 2.4.2.19). Catalysed by nicotinate-nucleotide pyrophosphorylase (carboxylating): nadC (PGA1_c27810).
4) Nicotinate D-ribonucleotide <=> Deamino-NAD+. ATP + Nicotinate D-ribonucleotide <=> Diphosphate + Deamino-NAD+ (R03005, EC 2.7.7.18). Catalysed by nicotinate-nucleotide adenylyltransferase: PGA1_c26290.
5) Deamino-NAD+ <=> NAD+. ATP + Deamino-NAD+ + Ammonia <=> AMP + Diphosphate + NAD+ (R00189, EC 6.3.1.5). Catalysed by NAD+ synthase: nadE (PGA1_c26450).

Pentose phosphate pathway, non-oxidative phase, fructose-6P => ribose-5P (module M00007, complete in this genome)
1) D-Fructose 6-phosphate + D-Glyceraldehyde 3-phosphate <=> D-Erythrose 4-phosphate + D-Xylulose 5-phosphate (R01067, EC 2.2.1.1). Catalysed by transketolase: tktA (PGA1_c17230).
2) D-Erythrose 4-phosphate + D-Fructose 6-phosphate <=> Sedoheptulose 7-phosphate + D-Glyceraldehyde 3-phosphate. Sedoheptulose 7-phosphate + D-Glyceraldehyde 3-phosphate <=> D-Erythrose 4-phosphate + D-Fructose 6-phosphate (R08575, EC 2.2.1.2). Catalysed by transaldolase: tal (PGA1_c05780).
3) Sedoheptulose 7-phosphate + D-Glyceraldehyde 3-phosphate <=> D-Ribose 5-phosphate + D-Xylulose 5-phosphate (R01641, EC 2.2.1.1). Catalysed by transketolase: tktA.
4) D-Xylulose 5-phosphate <=> D-Ribulose 5-phosphate. D-Ribulose 5-phosphate <=> D-Xylulose 5-phosphate (R01529, EC 5.1.3.1). Catalysed by ribulose-phosphate 3-epimerase: rpe (PGA1_c04170).
5) D-Ribulose 5-phosphate <=> D-Ribose 5-phosphate. D-Ribose 5-phosphate <=> D-Ribulose 5-phosphate (R01056, EC 5.3.1.6). Catalysed by ribose 5-phosphate isomerase A: rpiA (PGA1_c23740); ribose 5-phosphate isomerase B: rpiB (PGA1_c10730).

Coenzyme A biosynthesis, pantothenate => CoA (module M00120, complete in this genome)
1) Pantothenate <=> D-4'-Phosphopantothenate. ATP + Pantothenate <=> ADP + D-4'-Phosphopantothenate (R03018, EC 2.7.1.33). Catalysed by type III pantothenate kinase: coaX (PGA1_c10570).
2) D-4'-Phosphopantothenate <=> (R)-4'-Phosphopantothenoyl-L-cysteine. CTP + D-4'-Phosphopantothenate + L-Cysteine <=> CMP + Diphosphate + (R)-4'-Phosphopantothenoyl-L-cysteine (R04231, EC 6.3.2.5). Catalysed by phosphopantothenoylcysteine decarboxylase / phosphopantothenate---cysteine ligase: coaBC (PGA1_c26640).
3) (R)-4'-Phosphopantothenoyl-L-cysteine <=> Pantetheine 4'-phosphate. (R)-4'-Phosphopantothenoyl-L-cysteine <=> Pantetheine 4'-phosphate + CO2 (R03269, EC 4.1.1.36). Catalysed by phosphopantothenoylcysteine decarboxylase / phosphopantothenate---cysteine ligase: coaBC.
4) Pantetheine 4'-phosphate <=> Dephospho-CoA. ATP + Pantetheine 4'-phosphate <=> Diphosphate + Dephospho-CoA (R03035, EC 2.7.7.3). Catalysed by pantetheine-phosphate adenylyltransferase: coaA (PGA1_c17270).
5) Dephospho-CoA <=> CoA. ATP + Dephospho-CoA <=> ADP + CoA (R00130, EC 2.7.1.24). Catalysed by dephospho-CoA kinase: coaE (PGA1_c35160).

Biotin biosynthesis, pimeloyl-ACP/CoA => biotin (module M00123, complete in this genome)
1) Pimeloyl-[acyl-carrier protein] <=> 8-Amino-7-oxononanoate. Pimeloyl-[acyl-carrier protein] + L-Alanine <=> 8-Amino-7-oxononanoate + Acyl-carrier protein + CO2 (R10124, EC 2.3.1.47). Catalysed by 8-amino-7-oxononanoate synthase: bioF (PGA1_c09130).
2) New starting compound: Pimeloyl-CoA <=> 8-Amino-7-oxononanoate. Pimeloyl-CoA + L-Alanine <=> 8-Amino-7-oxononanoate + CoA + CO2 (R03210, EC 2.3.1.47). Catalysed by 8-amino-7-oxononanoate synthase: bioF.
3) 8-Amino-7-oxononanoate <=> 7,8-Diaminononanoate. S-Adenosyl-L-methionine + 8-Amino-7-oxononanoate <=> S-Adenosyl-4-methylthio-2-oxobutanoate + 7,8-Diaminononanoate (R03231, EC 2.6.1.62). Catalysed by adenosylmethionine---8-amino-7-oxononanoate aminotransferase: bioA (PGA1_c09150).
4) 7,8-Diaminononanoate <=> Dethiobiotin. ATP + 7,8-Diaminononanoate + CO2 <=> ADP + Orthophosphate + Dethiobiotin (R03182, EC 6.3.3.3). Catalysed by dethiobiotin synthetase: bioD (PGA1_c09140).
5) Dethiobiotin <=> Biotin. Dethiobiotin + Sulfur donor + 2 S-Adenosyl-L-methionine + 2 e- + 2 H+ <=> Biotin + 2 L-Methionine + 2 5'-Deoxyadenosine (R01078, EC 2.8.1.6). Catalysed by biotin synthase: bioB (PGA1_c09120).

Galactonate degradation, De Ley-Doudoroff pathway, galactonate => glycerate-3P (module M00552, complete in this genome)
1) D-Galactonate <=> 2-Dehydro-3-deoxy-D-galactonate. D-Galactonate <=> 2-Dehydro-3-deoxy-D-galactonate + H2O (R03033, EC 4.2.1.6). Catalysed by galactonate dehydratase: PGA1_262p01880, PGA1_c04540.
2) 2-Dehydro-3-deoxy-D-galactonate <=> 2-Dehydro-3-deoxy-6-phospho-D-galactonate. ATP + 2-Dehydro-3-deoxy-D-galactonate <=> ADP + 2-Dehydro-3-deoxy-6-phospho-D-galactonate (R03387, EC 2.7.1.58). Catalysed by 2-dehydro-3-deoxygalactonokinase: PGA1_c05250, dgoK (PGA1_c07360).
3) 2-Dehydro-3-deoxy-6-phospho-D-galactonate <=> D-Glyceraldehyde 3-phosphate. 2-Dehydro-3-deoxy-6-phospho-D-galactonate <=> Pyruvate + D-Glyceraldehyde 3-phosphate (R01064, EC 4.1.2.21). Catalysed by 2-dehydro-3-deoxyphosphogalactonate aldolase: dgoA (PGA1_c07350).
4) D-Glyceraldehyde 3-phosphate <=> 3-Phospho-D-glyceroyl phosphate. Reaction R01061 (gapA, gapB, gap), as in step 5 of module M00003.
5) 3-Phospho-D-glyceroyl phosphate <=> 3-Phospho-D-glycerate. Reaction R01512 (pgk), as in step 4 of module M00003.

Molybdenum cofactor biosynthesis, GTP => molybdenum cofactor (module M00880, complete in this genome)
1) GTP <=> (8S)-3',8-Cyclo-7,8-dihydroguanosine 5'-triphosphate. GTP + S-Adenosyl-L-methionine + Reduced acceptor <=> (8S)-3',8-Cyclo-7,8-dihydroguanosine 5'-triphosphate + 5'-Deoxyadenosine + L-Methionine + Acceptor (R09394, EC 4.1.99.22). Catalysed by GTP 3',8-cyclase: moaA (PGA1_c10200).
2) (8S)-3',8-Cyclo-7,8-dihydroguanosine 5'-triphosphate <=> Precursor Z. (8S)-3',8-Cyclo-7,8-dihydroguanosine 5'-triphosphate + H2O <=> Precursor Z + Diphosphate (R11372, EC 4.6.1.17). Catalysed by cyclic pyranopterin monophosphate synthase: moaC (PGA1_c16920).
3) Precursor Z <=> Molybdopterin. Precursor Z + 2 Thiocarboxy-[sulfur-carrier protein] <=> Molybdopterin + 2 Sulfur-carrier protein (R09395, EC 2.8.1.12). Catalysed by molybdopterin synthase catalytic subunit: moaE (PGA1_c02910).
4) Molybdopterin <=> Adenylated molybdopterin. ATP + Molybdopterin <=> Diphosphate + Adenylated molybdopterin (R09726, EC 2.7.7.75). Catalysed by molybdopterin adenylyltransferase: moaB (PGA1_c03080).
5) Adenylated molybdopterin <=> Molybdoenzyme molybdenum cofactor. Adenylated molybdopterin + Molybdate <=> Molybdoenzyme molybdenum cofactor + AMP + H2O (R09735, EC 2.10.1.1). Catalysed by molybdopterin molybdotransferase: moeA1 (PGA1_c03270), moeA2 (PGA1_c16930).

Adenine ribonucleotide biosynthesis, IMP => ADP,ATP (module M00049, complete in this genome)
1) IMP <=> N6-(1,2-Dicarboxyethyl)-AMP. GTP + IMP + L-Aspartate <=> GDP + Orthophosphate + N6-(1,2-Dicarboxyethyl)-AMP (R01135, EC 6.3.4.4). Catalysed by adenylosuccinate synthase: purA (PGA1_c23820).
2) N6-(1,2-Dicarboxyethyl)-AMP <=> AMP. N6-(1,2-Dicarboxyethyl)-AMP <=> Fumarate + AMP (R01083, EC 4.3.2.2). Catalysed by adenylosuccinate lyase: purB.
3) AMP <=> ADP. ATP + AMP <=> 2 ADP (R00127, EC 2.7.4.3). Catalysed by adenylate kinase: adk1 (PGA1_c01870), adk2 (PGA1_c12940).
4) ADP <=> ATP. ATP + NDP <=> ADP + Nucleoside triphosphate (R00331, EC 2.7.4.6). Catalysed by nucleoside-diphosphate kinase: ndk.

C1-unit interconversion, prokaryotes (module M00140, complete in this genome)
1) Tetrahydrofolate <=> 5,10-Methylenetetrahydrofolate. 5,10-Methylenetetrahydrofolate + Glycine + H2O <=> Tetrahydrofolate + L-Serine (R00945, EC 2.1.2.1). Catalysed by glycine hydroxymethyltransferase: glyA (PGA1_c11870), PGA1_c24580.
2) 5,10-Methylenetetrahydrofolate <=> 5,10-Methenyltetrahydrofolate. 5,10-Methylenetetrahydrofolate + NADP+ <=> 5,10-Methenyltetrahydrofolate + NADPH (R01220, EC 1.5.1.5). Catalysed by methylenetetrahydrofolate dehydrogenase (NADP+) / methenyltetrahydrofolate cyclohydrolase: folD (PGA1_c06010).
3) 5,10-Methenyltetrahydrofolate <=> 10-Formyltetrahydrofolate. 5,10-Methenyltetrahydrofolate + H2O <=> 10-Formyltetrahydrofolate + H+ (R01655, EC 3.5.4.9). Catalysed by methylenetetrahydrofolate dehydrogenase (NADP+) / methenyltetrahydrofolate cyclohydrolase: folD.
4) 10-Formyltetrahydrofolate <=> Tetrahydrofolate. Tetrahydrofolate + Formate + ATP <=> ADP + Orthophosphate + 10-Formyltetrahydrofolate (R00943, EC 6.3.4.3). Catalysed by formate--tetrahydrofolate ligase: fhs (PGA1_c05990).

Entner-Doudoroff pathway, glucose-6P => glyceraldehyde-3P + pyruvate (module M00008, complete in this genome)
1) beta-D-Glucose 6-phosphate <=> D-Glucono-1,5-lactone 6-phosphate. beta-D-Glucose 6-phosphate + NADP+ <=> D-Glucono-1,5-lactone 6-phosphate + NADPH + H+ (R02736, EC 1.1.1.363, 1.1.1.49). Catalysed by glucose-6-phosphate 1-dehydrogenase: zwf1 (PGA1_c15160), zwf2 (PGA1_c27990).
2) D-Glucono-1,5-lactone 6-phosphate <=> 6-Phospho-D-gluconate. D-Glucono-1,5-lactone 6-phosphate + H2O <=> 6-Phospho-D-gluconate (R02035, EC 3.1.1.31). Catalysed by 6-phosphogluconolactonase: pgl (PGA1_c15170).
3) 6-Phospho-D-gluconate <=> 2-Dehydro-3-deoxy-6-phospho-D-gluconate. 6-Phospho-D-gluconate <=> 2-Dehydro-3-deoxy-6-phospho-D-gluconate + H2O (R02036, EC 4.2.1.12). Catalysed by phosphogluconate dehydratase: edd (PGA1_c28000).
4) 2-Dehydro-3-deoxy-6-phospho-D-gluconate <=> D-Glyceraldehyde 3-phosphate + Pyruvate (R05605, EC 4.1.2.14). Catalysed by 2-dehydro-3-deoxyphosphogluconate aldolase / (4S)-4-hydroxy-2-oxoglutarate aldolase: eda (PGA1_c28010).

Glycine cleavage system (module M00621, complete in this genome)
1) Glycine + Lipoylprotein <=> [Protein]-S8-aminomethyldihydrolipoyllysine + CO2 (R03425, EC 1.4.4.2). Catalysed by glycine cleavage system P protein (glycine dehydrogenase): gcvP (PGA1_78p00310).
2) [Protein]-S8-aminomethyldihydrolipoyllysine + Tetrahydrofolate <=> Dihydrolipoylprotein + 5,10-Methylenetetrahydrofolate + Ammonia (R04125, EC 2.1.2.10). Catalysed by glycine cleavage system T protein (aminomethyltransferase): gcvT (PGA1_78p00290).
3) Dihydrolipoylprotein <=> Lipoylprotein. Dihydrolipoylprotein + NAD+ <=> Lipoylprotein + NADH + H+ (R03815, EC 1.8.1.4). Catalysed by dihydrolipoyl dehydrogenase: lpdA, lpd2, lpdA2, lpdA3.
4) From the substrate of step 2: Glycine + Tetrahydrofolate <=> Ammonia + 5,10-Methylenetetrahydrofolate. Glycine + Tetrahydrofolate + NAD+ <=> 5,10-Methylenetetrahydrofolate + Ammonia + CO2 + NADH + H+ (R01221, EC 1.4.1.27). Catalysed by glycine cleavage system P protein (glycine dehydrogenase): gcvP; dihydrolipoyl dehydrogenase: lpdA, lpd2, lpdA2, lpdA3; glycine cleavage system T protein (aminomethyltransferase): gcvT; glycine cleavage system H protein: gcvH (PGA1_78p00300), gcvH (PGA1_c05560).

Leucine biosynthesis, 2-oxoisovalerate => 2-oxoisocaproate (module M00432, complete in this genome)
1) 3-Methyl-2-oxobutanoic acid + Acetyl-CoA <=> alpha-Isopropylmalate. alpha-Isopropylmalate + CoA <=> Acetyl-CoA + 3-Methyl-2-oxobutanoic acid + H2O (R01213, EC 2.3.3.13). Catalysed by 2-isopropylmalate synthase: PGA1_c16460, leuA (PGA1_c26470).
2) alpha-Isopropylmalate => (2R,3S)-3-Isopropylmalate. alpha-Isopropylmalate <=> 2-Isopropylmaleate + H2O (R03968, EC 4.2.1.33). Catalysed by 3-isopropylmalate/(R)-2-methylmalate dehydratase large subunit: leuC (PGA1_c29780); 3-isopropylmalate/(R)-2-methylmalate dehydratase small subunit: leuD (PGA1_c29790). Then: (2R,3S)-3-Isopropylmalate <=> 2-Isopropylmaleate + H2O (R04001, EC 4.2.1.33). Catalysed by 3-isopropylmalate/(R)-2-methylmalate dehydratase large subunit: leuC; 3-isopropylmalate/(R)-2-methylmalate dehydratase small subunit: leuD.
3) (2R,3S)-3-Isopropylmalate <=> 4-Methyl-2-oxopentanoate. (2R,3S)-3-Isopropylmalate + NAD+ <=> (2S)-2-Isopropyl-3-oxosuccinate + NADH + H+ (R04426, EC 1.1.1.85). Catalysed by 3-isopropylmalate dehydrogenase: leuB (PGA1_c29830). Then: 4-Methyl-2-oxopentanoate + CO2 <=> (2S)-2-Isopropyl-3-oxosuccinate (R01652). Non-enzymatic.

Fatty acid biosynthesis, initiation (module M00082, complete in this genome)
1) Acetyl-CoA <=> Malonyl-CoA. ATP + Acetyl-CoA + HCO3- <=> ADP + Orthophosphate + Malonyl-CoA (R00742, EC 6.4.1.2). Catalysed by acetyl-CoA carboxylase, biotin carboxylase subunit: accC (PGA1_c12600); acetyl-CoA carboxylase carboxyl transferase subunit alpha: accA (PGA1_c30540); acetyl-CoA carboxylase carboxyl transferase subunit beta: accD (PGA1_c31690); acetyl-CoA carboxylase biotin carboxyl carrier protein: accB (PGA1_c12610).
2) Malonyl-CoA <=> Malonyl-[acyl-carrier protein]. Malonyl-CoA + Acyl-carrier protein <=> CoA + Malonyl-[acyl-carrier protein] (R01626, EC 2.3.1.39). Catalysed by [acyl-carrier-protein] S-malonyltransferase: fabD (PGA1_c17940), PGA1_c33630.
3) From the substrate of step 1: Acetyl-CoA <=> Acetyl-[acyl-carrier protein]. Reaction R01624. No gene is listed for this step.
4) Acetyl-[acyl-carrier protein] + Malonyl-[acyl-carrier protein] <=> Acetoacetyl-[acp]. Reaction R04355 (fabB, fabF2), as in step 1 of module M00083.
Alternative to steps 3-4: Acetyl-CoA + Malonyl-[acyl-carrier protein] <=> Acetoacetyl-[acp]. Acetyl-CoA + Malonyl-[acyl-carrier protein] <=> Acetoacetyl-[acp] + CoA + CO2 (R10707, EC 2.3.1.180). Catalysed by 3-oxoacyl-[acyl-carrier-protein] synthase III: fabH (PGA1_c11240), PGA1_c13630, PGA1_c13690, PGA1_c13730.

dTDP-L-Rha biosynthesis, Glc-1P => dTDP-L-Rha (module M00793, complete in this genome)
1) D-Glucose 1-phosphate <=> dTDP-glucose. dTTP + D-Glucose 1-phosphate <=> Diphosphate + dTDP-glucose (R02328, EC 2.7.7.24). Catalysed by glucose-1-phosphate thymidylyltransferase: rfbA (PGA1_65p00220).
2) dTDP-glucose <=> dTDP-4-oxo-6-deoxy-D-glucose. dTDP-glucose <=> dTDP-4-oxo-6-deoxy-D-glucose + H2O (R06513, EC 4.2.1.46). Catalysed by dTDP-glucose 4,6-dehydratase: rffG (PGA1_65p00240).
3) dTDP-4-oxo-6-deoxy-D-glucose <=> dTDP-4-dehydro-beta-L-rhamnose (R06514, EC 5.1.3.13). Catalysed by dTDP-4-dehydrorhamnose 3,5-epimerase: rfbC (PGA1_65p00250).
4) dTDP-4-dehydro-beta-L-rhamnose <=> dTDP-L-rhamnose. dTDP-L-rhamnose + NADP+ <=> dTDP-4-dehydro-beta-L-rhamnose + NADPH + H+ (R02777, EC 1.1.1.133). Catalysed by dTDP-4-dehydrorhamnose reductase: rfbD (PGA1_65p00230).

Lipoic acid biosynthesis, plants and bacteria, octanoyl-ACP => dihydrolipoyl-E2/H (module M00881, complete in this genome)
1) Octanoyl-[acp] <=> [Lipoyl-carrier protein E2]-N6-octanoyl-L-lysine. Octanoyl-[acp] + Lipoyl-carrier protein E2 <=> [Lipoyl-carrier protein E2]-N6-octanoyl-L-lysine + Acyl-carrier protein (R12427, EC 2.3.1.181). Catalysed by lipoyl(octanoyl) transferase: lipB (PGA1_c06740).
2) [Lipoyl-carrier protein E2]-N6-octanoyl-L-lysine <=> Enzyme N6-(dihydrolipoyl)lysine. [Lipoyl-carrier protein E2]-N6-octanoyl-L-lysine + [Fe-S] cluster scaffold protein carrying a [4Fe-4S]2+ cluster + 2 S-Adenosyl-L-methionine + 2 Reduced [2Fe-2S] ferredoxin + 8 H+ <=> Enzyme N6-(dihydrolipoyl)lysine + [Fe-S] cluster scaffold protein + 2 Hydrogen sulfide + 4 Fe2+ + 2 L-Methionine + 2 5'-Deoxyadenosine + 2 Oxidized [2Fe-2S] ferredoxin (R12423, EC 2.8.1.8). Catalysed by lipoyl synthase: lipA (PGA1_78p00270), lipA (PGA1_c14680).
3) From the substrate of step 1: Octanoyl-[acp] <=> [Glycine cleavage system H]-N6-octanoyl-L-lysine. Octanoyl-[acp] + Glycine cleavage system H <=> [Glycine cleavage system H]-N6-octanoyl-L-lysine + Acyl-carrier protein (R12428, EC 2.3.1.181). Catalysed by lipoyl(octanoyl) transferase: lipB.
4) [Glycine cleavage system H]-N6-octanoyl-L-lysine <=> Dihydrolipoylprotein. [Glycine cleavage system H]-N6-octanoyl-L-lysine + [Fe-S] cluster scaffold protein carrying a [4Fe-4S]2+ cluster + 2 S-Adenosyl-L-methionine + 2 Reduced [2Fe-2S] ferredoxin + 8 H+ <=> Dihydrolipoylprotein + [Fe-S] cluster scaffold protein + 2 Hydrogen sulfide + 4 Fe2+ + 2 L-Methionine + 2 5'-Deoxyadenosine + 2 Oxidized [2Fe-2S] ferredoxin (R12424, EC 2.8.1.8). Catalysed by lipoyl synthase: lipA.

Guanine ribonucleotide degradation, GMP => Urate (module M00959, complete in this genome)
1) GMP <=> Guanosine. GMP + H2O <=> Guanosine + Orthophosphate (R01227, EC 3.1.3.5). Catalysed by 5'/3'-nucleotidase: surE; 5'-nucleotidase / UDP-sugar diphosphatase: PGA1_c12170.
2) Guanosine <=> Guanine. Guanosine + Orthophosphate <=> Guanine + alpha-D-Ribose 1-phosphate (R02147, EC 2.4.2.1). Catalysed by purine-nucleoside phosphorylase: deoD; purine-nucleoside/S-methyl-5'-thioadenosine phosphorylase / adenosine deaminase: PGA1_c24750.
3) Guanine <=> Xanthine. Guanine + H2O <=> Xanthine + Ammonia (R01676, EC 3.5.4.3). Catalysed by guanine deaminase: guaD (PGA1_c21840).
4) Xanthine <=> Urate. Reaction R02103 (xdhA, xdhB), as in step 7 of module M00958.

Dimethylsulfoniopropionate (DMSP) degradation, demethylation pathway, DMSP => methanethiol (module M00990, complete in this genome)
1) S,S-Dimethyl-beta-propiothetin <=> 3-(Methylthio)propanoate. S,S-Dimethyl-beta-propiothetin + Tetrahydrofolate <=> 3-(Methylthio)propanoate + 5-Methyltetrahydrofolate (R10333, EC 2.1.1.269). Catalysed by dimethylsulfoniopropionate demethylase: PGA1_262p01830.
2) 3-(Methylthio)propanoate <=> 3-(Methylthio)propanoyl-CoA. ATP + 3-(Methylthio)propanoate + CoA <=> AMP + Diphosphate + 3-(Methylthio)propanoyl-CoA (R10820, EC 6.2.1.44). Catalysed by 3-(methylthio)propionyl---CoA ligase: PGA1_c11990, alkK2 (PGA1_c35550).
3) 3-(Methylthio)propanoyl-CoA <=> 3-(Methylthio)acryloyl-CoA. 3-(Methylthio)propanoyl-CoA + Acceptor <=> 3-(Methylthio)acryloyl-CoA + Reduced acceptor (R11130, EC 1.3.99.41). Catalysed by 3-(methylsulfanyl)propanoyl-CoA dehydrogenase: PGA1_262p01550, PGA1_262p01860, PGA1_c03150, PGA1_c12080.
4) 3-(Methylthio)acryloyl-CoA <=> Methanethiol + Acetaldehyde. 3-(Methylthio)acryloyl-CoA + 2 H2O <=> Acetaldehyde + Methanethiol + CoA + CO2 (R10936, EC 4.2.1.155). Catalysed by (methylthio)acryloyl-CoA hydratase: PGA1_262p01540, PGA1_262p01850.

Serine biosynthesis, glycerate-3P => serine (module M00020, complete in this genome)
1) 3-Phospho-D-glycerate <=> 3-Phosphonooxypyruvate. 3-Phospho-D-glycerate + NAD+ <=> 3-Phosphonooxypyruvate + NADH + H+ (R01513, EC 1.1.1.95). Catalysed by D-3-phosphoglycerate dehydrogenase / 2-oxoglutarate reductase: serA (PGA1_c36140).
2) 3-Phosphonooxypyruvate <=> O-Phospho-L-serine. O-Phospho-L-serine + 2-Oxoglutarate <=> 3-Phosphonooxypyruvate + L-Glutamate (R04173, EC 2.6.1.52). Catalysed by phosphoserine aminotransferase: serC (PGA1_c36150).
3) O-Phospho-L-serine <=> L-Serine. O-Phospho-L-serine + H2O <=> L-Serine + Orthophosphate (R00582, EC 3.1.3.3). Catalysed by phosphoserine phosphatase: serB (PGA1_c36160).

Proline biosynthesis, glutamate => proline (module M00015, complete in this genome)
1) L-Glutamate <=> L-Glutamyl 5-phosphate. ATP + L-Glutamate <=> ADP + L-Glutamyl 5-phosphate (R00239, EC 2.7.2.11). Catalysed by glutamate 5-kinase: proB (PGA1_c15510).
2) L-Glutamyl 5-phosphate <=> L-Glutamate 5-semialdehyde. L-Glutamate 5-semialdehyde + Orthophosphate + NADP+ <=> L-Glutamyl 5-phosphate + NADPH + H+ (R03313, EC 1.2.1.41). Catalysed by glutamate-5-semialdehyde dehydrogenase: proA (PGA1_c15520).
3) L-Glutamate 5-semialdehyde <=> (S)-1-Pyrroline-5-carboxylate. L-Glutamate 5-semialdehyde <=> (S)-1-Pyrroline-5-carboxylate + H2O (R03314). Non-enzymatic.
4) (S)-1-Pyrroline-5-carboxylate <=> L-Proline. L-Proline + NADP+ <=> (S)-1-Pyrroline-5-carboxylate + NADPH + H+ (R01251, EC 1.5.1.2). Catalysed by pyrroline-5-carboxylate reductase: proC (PGA1_c24700).

UDP-Glc biosynthesis, Glc => UDP-Glc (module M00549, complete in this genome)
1) alpha-D-Glucose <=> alpha-D-Glucose 6-phosphate. ATP + alpha-D-Glucose <=> ADP + alpha-D-Glucose 6-phosphate (R01786, EC 2.7.1.2). Catalysed by glucokinase: glk (PGA1_c05420).
2) alpha-D-Glucose 6-phosphate <=> D-Glucose 1-phosphate. D-Glucose 1-phosphate <=> alpha-D-Glucose 6-phosphate (R00959, EC 5.4.2.2). Catalysed by phosphomannomutase / phosphoglucomutase: algC (PGA1_c24340).
3) D-Glucose 1-phosphate <=> UDP-glucose. UTP + D-Glucose 1-phosphate <=> Diphosphate + UDP-glucose (R00289, EC 2.7.7.9). Catalysed by UTP--glucose-1-phosphate uridylyltransferase: celA (PGA1_c34480).

Betaine biosynthesis, choline => betaine (module M00555, complete in this genome)
1) Choline <=> Betaine aldehyde. Choline + Acceptor <=> Betaine aldehyde + Reduced acceptor (R01025, EC 1.1.99.1). Catalysed by choline dehydrogenase: betA (PGA1_c21660).
2) Betaine aldehyde <=> Betaine. Betaine aldehyde + NAD+ + H2O <=> Betaine + NADH + 2 H+ (R02565, EC 1.2.1.8). Catalysed by betaine-aldehyde dehydrogenase: betB2 (PGA1_c21670). Alternatively: Betaine aldehyde + NADP+ + H2O <=> Betaine + NADPH + 2 H+ (R02566, EC 1.2.1.8). Catalysed by betaine-aldehyde dehydrogenase: betB2.

Phosphatidylcholine (PC) biosynthesis, PE => PC (module M00091, complete in this genome)
1) Phosphatidylethanolamine <=> Phosphatidyl-N-methylethanolamine. S-Adenosyl-L-methionine + Phosphatidylethanolamine <=> S-Adenosyl-L-homocysteine + Phosphatidyl-N-methylethanolamine (R02056, EC 2.1.1.17). Catalysed by phosphatidylethanolamine/phosphatidyl-N-methylethanolamine N-methyltransferase: pmtA (PGA1_c29610).
2) Phosphatidyl-N-methylethanolamine <=> Phosphatidyl-N-dimethylethanolamine. S-Adenosyl-L-methionine + Phosphatidyl-N-methylethanolamine <=> S-Adenosyl-L-homocysteine + Phosphatidyl-N-dimethylethanolamine (R03424, EC 2.1.1.71). Catalysed by phosphatidylethanolamine/phosphatidyl-N-methylethanolamine N-methyltransferase: pmtA.
3) Phosphatidyl-N-dimethylethanolamine <=> Phosphatidylcholine. S-Adenosyl-L-methionine + Phosphatidyl-N-dimethylethanolamine <=> S-Adenosyl-L-homocysteine + Phosphatidylcholine (R01320, EC 2.1.1.71). Catalysed by phosphatidylethanolamine/phosphatidyl-N-methylethanolamine N-methyltransferase: pmtA.

Phosphatidylethanolamine (PE) biosynthesis, PA => PS => PE (module M00093, complete in this genome)
1) Phosphatidate <=> CDP-diacylglycerol. CTP + Phosphatidate <=> Diphosphate + CDP-diacylglycerol (R01799, EC 2.7.7.41). Catalysed by phosphatidate cytidylyltransferase: cdsA (PGA1_c14240).
2) CDP-diacylglycerol <=> Phosphatidylserine. CDP-diacylglycerol + L-Serine <=> CMP + Phosphatidylserine (R01800, EC 2.7.8.8). Catalysed by CDP-diacylglycerol---serine O-phosphatidyltransferase: PGA1_c29620.
3) Phosphatidylserine <=> Phosphatidylethanolamine. Phosphatidylserine <=> Phosphatidylethanolamine + CO2 (R02055, EC 4.1.1.65). Catalysed by phosphatidylserine decarboxylase: PGA1_c14460.

Arginine biosynthesis, ornithine => arginine (module M00844, complete in this genome)
1) Carbamoyl phosphate + L-Ornithine <=> L-Citrulline. Carbamoyl phosphate + L-Ornithine <=> Orthophosphate + L-Citrulline (R01398, EC 2.1.3.3). Catalysed by ornithine carbamoyltransferase: argF (PGA1_c24220).
2) L-Citrulline + L-Aspartate <=> N-(L-Arginino)succinate. ATP + L-Citrulline + L-Aspartate <=> AMP + Diphosphate + N-(L-Arginino)succinate (R01954, EC 6.3.4.5). Catalysed by argininosuccinate synthase: argG (PGA1_c34920).
3) N-(L-Arginino)succinate <=> L-Arginine + Fumarate. N-(L-Arginino)succinate <=> Fumarate + L-Arginine (R01086, EC 4.3.2.1). Catalysed by argininosuccinate lyase: argH (PGA1_c03450).

GDP-Man biosynthesis, Fru-6P => GDP-Man (module M01000, complete in this genome)
1) D-Fructose 6-phosphate <=> D-Mannose 6-phosphate. D-Mannose 6-phosphate <=> D-Fructose 6-phosphate (R00772, EC 5.3.1.8). Catalysed by mannose-1-phosphate guanylyltransferase / mannose-6-phosphate isomerase: PGA1_65p00290, PGA1_c19710.
2) D-Mannose 6-phosphate <=> D-Mannose 1-phosphate (R01818, EC 5.4.2.8). Catalysed by phosphomannomutase / phosphoglucomutase: algC.
3) D-Mannose 1-phosphate <=> GDP-mannose. GTP + D-Mannose 1-phosphate <=> Diphosphate + GDP-mannose (R00885, EC 2.7.7.13). Catalysed by mannose-1-phosphate guanylyltransferase / mannose-6-phosphate isomerase: PGA1_65p00290, PGA1_c19710.

Cysteine biosynthesis, serine => cysteine (module M00021, complete in this genome)
1) L-Serine <=> O-Acetyl-L-serine. L-Serine + Acetyl-CoA <=> O-Acetyl-L-serine + CoA (R00586, EC 2.3.1.30). Catalysed by serine O-acetyltransferase: PGA1_c17600, cysE (PGA1_c17690).
2) O-Acetyl-L-serine + Hydrogen sulfide <=> L-Cysteine. O-Acetyl-L-serine + Hydrogen sulfide <=> L-Cysteine + Acetate (R00897, EC 2.5.1.47). Catalysed by cysteine synthase: cysK (PGA1_c13950).

C10-C20 isoprenoid biosynthesis, bacteria (module M00364, complete in this genome)
1) Dimethylallyl diphosphate + Isopentenyl diphosphate <=> Geranyl diphosphate. Dimethylallyl diphosphate + Isopentenyl diphosphate <=> Diphosphate + Geranyl diphosphate (R01658, EC 2.5.1.1). Catalysed by farnesyl diphosphate synthase: ispA (PGA1_c34160).
2) Geranyl diphosphate + Isopentenyl diphosphate <=> trans,trans-Farnesyl diphosphate. Geranyl diphosphate + Isopentenyl diphosphate <=> Diphosphate + trans,trans-Farnesyl diphosphate (R02003, EC 2.5.1.10). Catalysed by farnesyl diphosphate synthase: ispA.
3) trans,trans-Farnesyl diphosphate + Isopentenyl diphosphate <=> Geranylgeranyl diphosphate. Reaction R02061. No gene is listed for this step.

Polyamine biosynthesis, arginine => ornithine => putrescine (module M00134, complete in this genome)
1) L-Arginine <=> L-Ornithine. L-Arginine + H2O <=> L-Ornithine + Urea (R00551, EC 3.5.3.1). Catalysed by arginase: arcA (PGA1_c16370).
2) L-Ornithine <=> Putrescine. L-Ornithine <=> Putrescine + CO2 (R00670, EC 4.1.1.17). Catalysed by ornithine decarboxylase: PGA1_c03800, PGA1_c11650.

Glutathione biosynthesis, glutamate => glutathione (module M00118, complete in this genome)
1) L-Glutamate <=> gamma-L-Glutamyl-L-cysteine. ATP + L-Glutamate + L-Cysteine <=> ADP + Orthophosphate + gamma-L-Glutamyl-L-cysteine (R00894, EC 6.3.2.2). Catalysed by glutamate---cysteine ligase: PGA1_c02980.
2) gamma-L-Glutamyl-L-cysteine <=> Glutathione. ATP + gamma-L-Glutamyl-L-cysteine + Glycine <=> ADP + Orthophosphate + Glutathione (R00497, EC 6.3.2.3). Catalysed by glutathione synthase: gshB (PGA1_c26710).

Phosphate acetyltransferase-acetate kinase pathway, acetyl-CoA => acetate (module M00579, complete in this genome)
1) Acetyl-CoA <=> Acetyl phosphate. Acetyl-CoA + Orthophosphate <=> CoA + Acetyl phosphate (R00230, EC 2.3.1.8). Catalysed by phosphate acetyltransferase: PGA1_c28850.
2) Acetyl phosphate <=> Acetate. ATP + Acetate <=> ADP + Acetyl phosphate (R00315, EC 2.7.2.1). Catalysed by acetate kinase: ackA (PGA1_c28840).

CAM (Crassulacean acid metabolism), light (module M00169, complete in this genome)
1) (S)-Malate <=> Pyruvate + CO2. (S)-Malate + NADP+ <=> Pyruvate + CO2 + NADPH + H+ (R00216, EC 1.1.1.40). Catalysed by malate dehydrogenase (oxaloacetate-decarboxylating)(NADP+): dme (PGA1_c11910), tme (PGA1_c34990).
2) Pyruvate <=> Phosphoenolpyruvate. ATP + Pyruvate + Orthophosphate <=> AMP + Phosphoenolpyruvate + Diphosphate (R00206, EC 2.7.9.1). Catalysed by pyruvate, orthophosphate dikinase: ppdK (PGA1_c06510).

Proline degradation, proline => glutamate (module M00970, complete in this genome)
1) L-Proline <=> (S)-1-Pyrroline-5-carboxylate. L-Proline + Quinone <=> (S)-1-Pyrroline-5-carboxylate + Hydroquinone (R01253, EC 1.5.5.2). Catalysed by RHH-type transcriptional regulator, proline utilization regulon repressor / proline dehydrogenase / delta 1-pyrroline-5-carboxylate dehydrogenase: putA (PGA1_c11750).
2) (S)-1-Pyrroline-5-carboxylate <=> L-Glutamate 5-semialdehyde. L-Glutamate 5-semialdehyde <=> (S)-1-Pyrroline-5-carboxylate + H2O (R03314). Non-enzymatic.
3) L-Glutamate 5-semialdehyde <=> L-Glutamate. L-Glutamate 5-semialdehyde + NADP+ + H2O <=> L-Glutamate + NADPH + H+ (R13148, EC 1.2.1.88). Catalysed by RHH-type transcriptional regulator, proline utilization regulon repressor / proline dehydrogenase / delta 1-pyrroline-5-carboxylate dehydrogenase: putA.

GDP-L-Fuc biosynthesis, GDP-Man => GDP-L-Fuc (module M01016, complete in this genome)
1) GDP-mannose <=> GDP-4-dehydro-6-deoxy-D-mannose. GDP-mannose <=> GDP-4-dehydro-6-deoxy-D-mannose + H2O (R00888, EC 4.2.1.47). Catalysed by GDPmannose 4,6-dehydratase: gmd (PGA1_65p00310), gmd (PGA1_c02320).
2) GDP-4-dehydro-6-deoxy-D-mannose <=> GDP-L-fucose. GDP-L-fucose + NADP+ <=> GDP-4-dehydro-6-deoxy-D-mannose + NADPH + H+ (R05692, EC 1.1.1.271). Catalysed by GDP-L-fucose synthase: fcl (PGA1_65p00300).

UDP-GlcA/GalA biosynthesis, UDP-Glc => UDP-GlcA => UDP-GalA (module M00999, complete in this genome)
1) UDP-glucose <=> UDP-glucuronate. UDP-glucose + H2O + 2 NAD+ <=> UDP-glucuronate + 2 NADH + 2 H+ (R00286, EC 1.1.1.22). Catalysed by UDPglucose 6-dehydrogenase: ugd (PGA1_65p00450).
2) UDP-glucuronate <=> UDP-D-galacturonate (R01385, EC 5.1.3.6). Catalysed by UDP-glucuronate 4-epimerase: PGA1_65p00440.
